TannulataAnkara (maureencarey/paradigm): Glycerophospholipid metabolism
Organism: an organism or community that the file does not name
60 reactions and 11 genes.
The model file names no subsystems; reactions are grouped by the subsystem or pathway that their identifiers have in BiGG, VMH, KEGG or MetaCyc, so a group may be only a fragment of its pathway.

1. 1-octadecanoyl-sn-glycerol 3-phosphate O-acyltransferase (n-C18:0), EC 2.3.1.51
   1-octadecanoyl-sn-glycerol 3-phosphate + Octadecanoyl-ACP (n-C18:0ACP) => Acyl carrier protein + 1,2-dioctadecanoyl-sn-glycerol 3-phosphate  (cytosol)
   Genes: TA14465-t26_1-p1

2. CDP-diacylglycerol synthetase (n-C18:0), EC 2.7.7.41
   CTP + H+ + 1,2-dioctadecanoyl-sn-glycerol 3-phosphate => CDP-1,2-dioctadecanoylglycerol + Diphosphate  (cytosol)
   Genes: TA17300-t26_1-p1

3. Acylphosphatase (C14:0)
   H2O + Tetradecanoyl-phosphate (n-C14:0) => 2 H+ + Phosphate + Tetradecanoate (n-C14:0)  (cytosol)
   Genes: TA16545-t26_1-p1

4. 2-acyl-glycerophospho-ethanolamine acyltransferase (n-C14:0)
   2-Acyl-sn-glycero-3-phosphoethanolamine (n-C14:0) + ATP + Tetradecanoate (n-C14:0) => AMP + Phosphatidylethanolamine (ditetradecanoyl, n-C14:0) + Diphosphate  (cytosol)
   Genes: TA18970-t26_1-p1

5. 2-acyl-glycerophospho-glycerol acyltransferase (n-C14:0)
   2-Acyl-sn-glycero-3-phosphoglycerol (n-C14:0) + ATP + Tetradecanoate (n-C14:0) => AMP + Phosphatidylglycerol (ditetradecanoyl, n-C14:0) + Diphosphate  (cytosol)
   Genes: TA18970-t26_1-p1

6. Cardiolipin synthase (n-C14:0)
   2 Phosphatidylglycerol (ditetradecanoyl, n-C14:0) => Cardiolipin (tetratetradecanoyl, n-C14:0) + Glycerol  (cytosol)

7. Acylphosphatase (C16:0)
   H2O + Hexadecanoyl-phosphate (n-C16:0) => 2 H+ + Hexadecanoate (n-C16:0) + Phosphate  (cytosol)
   Genes: TA16545-t26_1-p1

8. 2-acyl-glycerophospho-ethanolamine acyltransferase (n-C16:0), EC 2.3.1.40
   2-Acyl-sn-glycero-3-phosphoethanolamine (n-C16:0) + ATP + Hexadecanoate (n-C16:0) => AMP + Phosphatidylethanolamine (dihexadecanoyl, n-C16:0) + Diphosphate  (cytosol)
   Genes: TA18970-t26_1-p1

9. 2-acyl-glycerophospho-glycerol acyltransferase (n-C16:0)
   2-Acyl-sn-glycero-3-phosphoglycerol (n-C16:0) + ATP + Hexadecanoate (n-C16:0) => AMP + Phosphatidylglycerol (dihexadecanoyl, n-C16:0) + Diphosphate  (cytosol)
   Genes: TA18970-t26_1-p1

10. Cardiolipin synthase (n-C16:0)
   2 Phosphatidylglycerol (dihexadecanoyl, n-C16:0) => Cardiolipin (tetrahexadecanoyl, n-C16:0) + Glycerol  (cytosol)

11. Acylphosphatase (C16:1)
   H2O + Hexadecanoyl-phosphate (n-C16:1) => 2 H+ + Hexadecenoate (n-C16:1) + Phosphate  (cytosol)
   Genes: TA16545-t26_1-p1

12. 2-acyl-glycerophospho-glycerol acyltransferase (n-C16:1)
   2-Acyl-sn-glycero-3-phosphoglycerol (n-C16:1) + ATP + Hexadecenoate (n-C16:1) => AMP + Phosphatidylglycerol (dihexadec-9-enoyl, n-C16:1) + Diphosphate  (cytosol)
   Genes: TA18970-t26_1-p1

13. Cardiolipin synthase (n-C16:1)
   2 Phosphatidylglycerol (dihexadec-9-enoyl, n-C16:1) => Cardiolipin (tetrahexadec-9-enoyl, n-C16:1) + Glycerol  (cytosol)

14. 2-acyl-glycerophospho-ethanolamine acyltransferase (n-C16:1)
   2-Acyl-sn-glycero-3-phosphoethanolamine (n-C16:1) + ATP + Hexadecenoate (n-C16:1) => AMP + Phosphatidylethanolamine (dihexadec-9enoyl, n-C16:1) + Diphosphate  (cytosol)
   Genes: TA18970-t26_1-p1

15. Phosphatidylserine decarboxylase (n-C12:0), EC 4.1.1.65
   H+ + Phosphatidylserine (didodecanoyl, n-C12:0) => CO2 + Phosphatidylethanolamine (didodecanoyl, n-C12:0)  (cytosol)
   Genes: TA09760-t26_1-p1

16. Phosphatidylserine decarboxylase (n-C16:0), EC 4.1.1.65
   H+ + Phosphatidylserine (dihexadecanoyl, n-C16:0) => CO2 + Phosphatidylethanolamine (dihexadecanoyl, n-C16:0)  (cytosol)
   Genes: TA09760-t26_1-p1

17. CDP-diacylglycerol synthetase (18:1(9Z)/16:0)
   CTP + 3 H+ + 1-(9Z)-octadecenoyl,2-hexadecanoyl-sn-glycerol 3-phosphate => CDP-1-(11Z)-octadecenoyl,2-hexadecanoyl-sn-glycerol + Diphosphate  (cytosol)
   Genes: TA17300-t26_1-p1

18. 1-tetradec-7-enoyl-sn-glycerol 3-phosphate O-acyltransferase (n-C14:1), EC 2.3.1.51
   1-tetradec-7-enoyl-sn-glycerol 3-phosphate + Cis-tetradec-7-enoyl-[acyl-carrier protein] (n-C14:1) => Acyl carrier protein + 1,2-ditetradec-7-enoyl-sn-glycerol 3-phosphate  (cytosol)
   Genes: TA14465-t26_1-p1

19. CDP-diacylglycerol synthetase (n-C14:1), EC 2.7.7.41
   CTP + H+ + 1,2-ditetradec-7-enoyl-sn-glycerol 3-phosphate => CDP-1,2-ditetradec-7-enoylglycerol + Diphosphate  (cytosol)
   Genes: TA17300-t26_1-p1

20. Phosphatidylserine decarboxylase (n-C14:0)
   H+ + Phosphatidylserine (ditetradecanoyl, n-C14:0) => CO2 + Phosphatidylethanolamine (ditetradecanoyl, n-C14:0)  (cytosol)
   Genes: TA09760-t26_1-p1

21. Phosphatidylserine decarboxylase (n-C14:1)
   H+ + Phosphatidylserine (ditetradec-7-enoyl, n-C14:1) => CO2 + Phosphatidylethanolamine (ditetradec-7-enoyl, n-C14:1)  (cytosol)
   Genes: TA09760-t26_1-p1

22. Phosphatidylserine decarboxylase (n-C16:1), EC 4.1.1.65
   H+ + Phosphatidylserine (dihexadec-9-enoyl, n-C16:1) => CO2 + Phosphatidylethanolamine (dihexadec-9enoyl, n-C16:1)  (cytosol)
   Genes: TA09760-t26_1-p1

23. AGPAT190
   1-Acyl-sn-glycerol 3-phosphate (branched C19:0) + 10methyl stearyoyl-ACP => Acyl carrier protein + 1,2-sn-glycerol 3-phosphate  (cytosol)
   Genes: TA14465-t26_1-p1

24. 1-hexadec-7-enoyl-sn-glycerol 3-phosphate O-acyltransferase (n-C16:1), EC 2.3.1.51
   1-hexadec-9-enoyl-sn-glycerol 3-phosphate + Cis-hexadec-9-enoyl-[acyl-carrier protein] (n-C16:1) => Acyl carrier protein + 1,2-dihexadec-9-enoyl-sn-glycerol 3-phosphate  (cytosol)
   Genes: TA14465-t26_1-p1

25. CDP-diacylglycerol synthetase (n-C16:1), EC 2.7.7.41
   CTP + H+ + 1,2-dihexadec-9-enoyl-sn-glycerol 3-phosphate => CDP-1,2-dihexadec-9-enoylglycerol + Diphosphate  (cytosol)
   Genes: TA17300-t26_1-p1

26. Acylphosphatase (C14:1)
   H2O + Tetradecanoyl-phosphate (n-C14:1) => 2 H+ + Phosphate + Tetradecenoate (n-C14:1)  (cytosol)
   Genes: TA16545-t26_1-p1

27. 2-acyl-glycerophospho-glycerol acyltransferase (n-C14:1)
   2-Acyl-sn-glycero-3-phosphoglycerol (n-C14:1) + ATP + Tetradecenoate (n-C14:1) => AMP + Phosphatidylglycerol (ditetradec-7-enoyl, n-C14:1) + Diphosphate  (cytosol)
   Genes: TA18970-t26_1-p1

28. 2-acyl-glycerophospho-ethanolamine acyltransferase (n-C14:1)
   2-Acyl-sn-glycero-3-phosphoethanolamine (n-C14:1) + ATP + Tetradecenoate (n-C14:1) => AMP + Phosphatidylethanolamine (ditetradec-7-enoyl, n-C14:1) + Diphosphate  (cytosol)
   Genes: TA18970-t26_1-p1

29. Phosphatidylserine decarboxylase (n-C18:1), EC 4.1.1.65
   H+ + Phosphatidylserine (dioctadec-11-enoyl, n-C18:1) => CO2 + Phosphatidylethanolamine (dioctadec-11-enoyl, n-C18:1)  (cytosol)
   Genes: TA09760-t26_1-p1

30. Choline phosphate cytididyltransferase, EC 2.7.7.15
   Choline phosphate + CTP + H+ => CDPcholine + Diphosphate  (cytosol)
   Genes: TA15365-t26_1-p1

31. Ethanolamine kinase, EC 2.7.1.82
   ATP + Ethanolamine => ADP + Ethanolamine phosphate + H+  (cytosol)
   Genes: TA06525-t26_1-p1

32. Phosphoethanolamine cytidyltransferase, EC 2.7.7.14
   CTP + Ethanolamine phosphate + H+ => CDPethanolamine + Diphosphate  (cytosol)
   Genes: TA07160-t26_1-p1 or TA15365-t26_1-p1

33. CDP-ethanolamine: diacylglycerol ethanolamine phosphotransferase (18:0/18:1(9Z))
   1,2-Diacyl-sn-glycerol (1-octadecanoyl,2-(9Z)-octadecenoyl, 18:0/18:1(9Z)) + CDPethanolamine => CMP + H+ + Phosphatidylethanolamine (18:0/18:1(9Z))  (cytosol)
   Genes: TA09530-t26_1-p1

34. CDP-ethanolamine: diacylglycerol ethanolamine phosphotransferase (18:1(11Z)/18:1(9Z))
   1,2-Diacyl-sn-glycerol (1-(11Z)-octadecenoyl,2-(9Z)-octadecenoyl, 18:1(11Z)/18:1(9Z)) + CDPethanolamine => CMP + H+ + Phosphatidylethanolamine (18:1(11Z)/18:1(9Z))  (cytosol)
   Genes: TA09530-t26_1-p1

35. CDP-ethanolamine: diacylglycerol ethanolamine phosphotransferase (18:1(9Z)/18:1(9Z))
   1,2-Diacyl-sn-glycerol (1,2-di-(9Z)-octadecenoyl, 18:1(9Z)/18:1(9Z)) + CDPethanolamine => CMP + H+ + Phosphatidylethanolamine (18:1(9Z)/18:1(9Z))  (cytosol)
   Genes: TA09530-t26_1-p1

36. CDP-diacylglycerol synthetase (18:1(11Z)/16:0)
   CTP + 3 H+ + 1-(11Z)-octadecenoyl,2-hexadecanoyl-sn-glycerol 3-phosphate => CDP-1-(9Z)-octadecenoyl,2-hexadecanoyl-sn-glycerol + Diphosphate  (cytosol)
   Genes: TA17300-t26_1-p1

37. 1-tetradecanoyl-sn-glycerol 3-phosphate O-acyltransferase (n-C12:0), EC 2.3.1.51
   1-dodecanoyl-sn-glycerol 3-phosphate + Dodecanoyl-ACP (n-C12:0ACP) => Acyl carrier protein + 1,2-didodecanoyl-sn-glycerol 3-phosphate  (cytosol)
   Genes: TA14465-t26_1-p1

38. CDP-diacylglycerol synthetase (n-C12:0), EC 2.7.7.41
   CTP + H+ + 1,2-didodecanoyl-sn-glycerol 3-phosphate => CDP-1,2-didodecanoylglycerol + Diphosphate  (cytosol)
   Genes: TA17300-t26_1-p1

39. 1-tetradecanoyl-sn-glycerol 3-phosphate O-acyltransferase (n-C14:0), EC 2.3.1.51
   1-tetradecanoyl-sn-glycerol 3-phosphate + Myristoyl-ACP (n-C14:0ACP) => Acyl carrier protein + 1,2-ditetradecanoyl-sn-glycerol 3-phosphate  (cytosol)
   Genes: TA14465-t26_1-p1

40. CDP-diacylglycerol synthetase (n-C14:0), EC 2.7.7.41
   CTP + H+ + 1,2-ditetradecanoyl-sn-glycerol 3-phosphate => CDP-1,2-ditetradecanoylglycerol + Diphosphate  (cytosol)
   Genes: TA17300-t26_1-p1

41. 1-hexadecanoyl-sn-glycerol 3-phosphate O-acyltransferase (n-C16:0), EC 2.3.1.51
   1-hexadecanoyl-sn-glycerol 3-phosphate + Palmitoyl-ACP (n-C16:0ACP) => Acyl carrier protein + 1,2-dihexadecanoyl-sn-glycerol 3-phosphate  (cytosol)
   Genes: TA14465-t26_1-p1

42. CDP-diacylglycerol synthetase (n-C16:0), EC 2.7.7.41
   CTP + H+ + 1,2-dihexadecanoyl-sn-glycerol 3-phosphate => CDP-1,2-dihexadecanoylglycerol + Diphosphate  (cytosol)
   Genes: TA17300-t26_1-p1

43. 1-octadec-7-enoyl-sn-glycerol 3-phosphate O-acyltransferase (n-C18:1), EC 2.3.1.51
   1-octadec-11-enoyl-sn-glycerol 3-phosphate + Cis-octadec-11-enoyl-[acyl-carrier protein] (n-C18:1) => Acyl carrier protein + 1,2-dioctadec-11-enoyl-sn-glycerol 3-phosphate  (cytosol)
   Genes: TA14465-t26_1-p1

44. CDP-diacylglycerol synthetase (n-C18:1), EC 2.7.7.41
   CTP + H+ + 1,2-dioctadec-11-enoyl-sn-glycerol 3-phosphate => CDP-1,2-dioctadec-11-enoylglycerol + Diphosphate  (cytosol)
   Genes: TA17300-t26_1-p1

45. Acylphosphatase (C12:0)
   Dodecanoly-phosphate (n-C12:0) + H2O => Dodecanoate (n-C12:0) + 2 H+ + Phosphate  (cytosol)
   Genes: TA16545-t26_1-p1

46. 2-acyl-glycerophospho-glycerol acyltransferase (n-C12:0)
   2-Acyl-sn-glycero-3-phosphoglycerol (n-C12:0) + ATP + Dodecanoate (n-C12:0) => AMP + Phosphatidylglycerol (didodecanoyl, n-C12:0) + Diphosphate  (cytosol)
   Genes: TA18970-t26_1-p1

47. Cardiolipin synthase (n-C12:0)
   2 Phosphatidylglycerol (didodecanoyl, n-C12:0) => Cardiolipin (tetradodecanoyl, n-C12:0) + Glycerol  (cytosol)

48. 2-acyl-glycerophospho-ethanolamine acyltransferase (n-C12:0)
   2-Acyl-sn-glycero-3-phosphoethanolamine (n-C12:0) + ATP + Dodecanoate (n-C12:0) => AMP + Phosphatidylethanolamine (didodecanoyl, n-C12:0) + Diphosphate  (cytosol)
   Genes: TA18970-t26_1-p1

49. Acylphosphatase (C18:0)
   H2O + Octadecanoyl-phosphate (n-C18:0) => 2 H+ + Octadecanoate (n-C18:0) + Phosphate  (cytosol)
   Genes: TA16545-t26_1-p1

50. 2-acyl-glycerophospho-glycerol acyltransferase (n-C18:0)
   2-Acyl-sn-glycero-3-phosphoglycerol (n-C18:0) + ATP + Octadecanoate (n-C18:0) => AMP + Phosphatidylglycerol (dioctadecanoyl, n-C18:0) + Diphosphate  (cytosol)
   Genes: TA18970-t26_1-p1

51. Cardiolipin synthase (n-C18:0)
   2 Phosphatidylglycerol (dioctadecanoyl, n-C18:0) => Cardiolipin (tetraoctadecanoyl, n-C18:0) + Glycerol  (cytosol)

52. 2-acyl-glycerophospho-ethanolamine acyltransferase (n-C18:0), EC 2.3.1.40
   2-Acyl-sn-glycero-3-phosphoethanolamine (n-C18:0) + ATP + Octadecanoate (n-C18:0) => AMP + Phosphatidylethanolamine (dioctadecanoyl, n-C18:0) + Diphosphate  (cytosol)
   Genes: TA18970-t26_1-p1

53. Acylphosphatase (C18:1)
   H2O + Octadecanoyl-phosphate (n-C18:1) => 2 H+ + Octadecenoate (n-C18:1) + Phosphate  (cytosol)
   Genes: TA16545-t26_1-p1

54. 2-acyl-glycerophospho-ethanolamine acyltransferase (n-C18:1)
   2-Acyl-sn-glycero-3-phosphoethanolamine (n-C18:1) + ATP + Octadecenoate (n-C18:1) => AMP + Phosphatidylethanolamine (dioctadec-11-enoyl, n-C18:1) + Diphosphate  (cytosol)
   Genes: TA18970-t26_1-p1

55. 2-acyl-glycerophospho-glycerol acyltransferase (n-C18:1)
   2-Acyl-sn-glycero-3-phosphoglycerol (n-C18:1) + ATP + Octadecenoate (n-C18:1) => AMP + Phosphatidylglycerol (dioctadec-11-enoyl, n-C18:1) + Diphosphate  (cytosol)
   Genes: TA18970-t26_1-p1

56. Cardiolipin synthase (n-C18:1)
   2 Phosphatidylglycerol (dioctadec-11-enoyl, n-C18:1) => Cardiolipin (tetraoctadec-11-enoyl, n-C18:1) + Glycerol  (cytosol)

57. Phosphatidylserine decarboxylase (n-C18:0), EC 4.1.1.65
   H+ + Phosphatidylserine (dioctadecanoyl, n-C18:0) => CO2 + Phosphatidylethanolamine (dioctadecanoyl, n-C18:0)  (cytosol)
   Genes: TA09760-t26_1-p1

58. AGPAT160190
   1-hexadecanoyl-sn-glycerol 3-phosphate + 10methyl stearyoyl-ACP => Acyl carrier protein + 1,2-sn-glycerol 3-phosphate  (cytosol)
   Genes: TA14465-t26_1-p1

59. Glycerol 3 phosphate dehydrogenase  menaquinone 7
   Glycerol 3-phosphate + Menaquinone 7 => Dihydroxyacetone phosphate + Menaquinol 7  (cytosol)
   Genes: TA17925-t26_1-p1

60. Glycerol 3 phosphate dehydrogenase  NAD, EC 1.1.1.94, 1.1.1.8
   Dihydroxyacetone phosphate + H+ + NADH => Glycerol 3-phosphate + NAD+  (cytosol)
   Genes: TA21330-t26_1-p1

Genes: TA18970-t26_1-p1, TA14465-t26_1-p1, TA16545-t26_1-p1, TA17300-t26_1-p1, TA09760-t26_1-p1, TA09530-t26_1-p1, TA17925-t26_1-p1, TA07160-t26_1-p1, TA15365-t26_1-p1, TA06525-t26_1-p1, TA21330-t26_1-p1